One subsystem of Model Exported from COBRA Toolbox (emilpaulitz/PCM), a genome-scale metabolic model of an organism or community that the file does not name: 4 reactions and 4 genes.

1. ATP sulfurylase, EC 2.7.7.4
   Adenosine 5-triphosphate + H+, proton + Sulfate -> Diphosphate, Pyrophosphate + Adenosine 5-phosphosulfate  (chloroplast)
   Genes: ATBur_0_3G32120

2. ATP:adenylylsulfate 3'-phosphotransferase
   Adenosine 5-triphosphate + 3 H+, proton + Adenosine 5-phosphosulfate -> Adenosine 5-diphosphate + 3'-Phosphoadenylyl sulfate  (chloroplast)
   Genes: ATBur_0_2G15330
   Note: Imported from aragem model, gpr from Uniprot

3. ATP sulfurylase, EC 2.7.7.4
   Adenosine 5-triphosphate + H+, proton + Sulfate -> Diphosphate, Pyrophosphate + Adenosine 5-phosphosulfate  (chloroplast)
   Genes: ATBur_0_4G21860

4. ATP sulfurylase, EC 2.7.7.4
   Adenosine 5-triphosphate + H+, proton + Sulfate -> Diphosphate, Pyrophosphate + Adenosine 5-phosphosulfate  (chloroplast)
   Genes: ATBur_0_5G43030

Genes: ATBur_0_3G32120, ATBur_0_4G21860, ATBur_0_5G43030, ATBur_0_2G15330

Subsystem: MetaCyc:sulfate activation for sulfonation